M2_S150.asm1 (Gibbons-Lab/2023_cdiff_venturelli): D-Arginine and D-ornithine metabolism
Organism: an organism or community that the file does not name
5 reactions and 8 genes.
The model file names no subsystems; reactions are grouped by the subsystem or pathway that their identifiers have in BiGG, VMH, KEGG or MetaCyc, so a group may be only a fragment of its pathway.

1. ORNR
   Ornithine => D-Ornithine  (cytosol)
   Genes: M2_S150_k141_109_102 or M2_S150_k141_16_36 or M2_S150_k141_92_278

2. O45AM
   D-Ornithine => (2R,4S)-2,4-diaminopentanoate + H+  (cytosol)
   Genes: M2_S150_k141_109_104 and M2_S150_k141_109_105

3. DOP1
   (2R,4S)-2,4-diaminopentanoate + H2O + Nicotinamide adenine dinucleotide phosphate => 2-amino-4-oxopentanoate + Nicotinamide adenine dinucleotide phosphate - reduced + Ammonium  (cytosol)
   Genes: M2_S150_k141_109_108

4. A24T
   2-amino-4-oxopentanoate + Coenzyme A => Acetyl-CoA + D-Alanine  (cytosol)
   Genes: M2_S150_k141_109_106 and M2_S150_k141_109_107

5. DOP2
   (2R,4S)-2,4-diaminopentanoate + H2O + Nicotinamide adenine dinucleotide => 2-amino-4-oxopentanoate + Nicotinamide adenine dinucleotide - reduced + Ammonium  (cytosol)
   Genes: M2_S150_k141_109_108